Pathway: Inositol phosphate metabolism - Vibrio cholerae O1 El Tor MS6
KEGG pathway vcs00562
Organism: Vibrio cholerae O1 El Tor MS6 (Prokaryotes > Bacteria > other Gammaproteobacteria > Vibrio)
The steps and any description are KEGG's general ones. This genome's genes are matched to them by orthology.
Class: Metabolism > Carbohydrate metabolism

Reactions:
- 1D-myo-Inositol 3-phosphate => myo-Inositol. 1D-myo-Inositol 3-phosphate + H2O <=> myo-Inositol + Orthophosphate (R01187, EC 3.1.3.25). Catalysed by myo-inositol-1(or 4)-monophosphatase: MS6_0557.
- Inositol 1-phosphate => myo-Inositol. Inositol 1-phosphate + H2O <=> myo-Inositol + Orthophosphate (R01185, EC 3.1.3.25). Catalysed by myo-inositol-1(or 4)-monophosphatase: MS6_0557.
- Glycerone phosphate => D-Glyceraldehyde 3-phosphate. D-Glyceraldehyde 3-phosphate <=> Glycerone phosphate (R01015, EC 5.3.1.1). Catalysed by triosephosphate isomerase (TIM): MS6_2386.
- myo-Inositol 4-phosphate => myo-Inositol. myo-Inositol 4-phosphate + H2O <=> myo-Inositol + Orthophosphate (R01186, EC 3.1.3.25). Catalysed by myo-inositol-1(or 4)-monophosphatase: MS6_0557.
